A KEGG organism pathway
Organism: Laribacter hongkongensis (Prokaryotes > Bacteria > Betaproteobacteria > Laribacter)
Derived from the reference map by orthology, which does not show that the pathway is active here.
Only part of this genome's gene assignments is listed here. (part 1 of 2)

[Reaction sequence 1]
1. beta-D-Glucose 6-phosphate <=> D-Glucono-1,5-lactone 6-phosphate. beta-D-Glucose 6-phosphate + NADP+ <=> D-Glucono-1,5-lactone 6-phosphate + NADPH + H+ (R02736, EC 1.1.1.363, 1.1.1.49). Catalysed by glucose-6-phosphate 1-dehydrogenase: LHK_01919. Alternatively: beta-D-Glucose 6-phosphate + NAD+ <=> D-Glucono-1,5-lactone 6-phosphate + NADH + H+ (R10907, EC 1.1.1.363). Catalysed by glucose-6-phosphate 1-dehydrogenase: LHK_01919.
2. D-Glucono-1,5-lactone 6-phosphate <=> 6-Phospho-D-gluconate. D-Glucono-1,5-lactone 6-phosphate + H2O <=> 6-Phospho-D-gluconate (R02035, EC 3.1.1.31). Catalysed by 6-phosphogluconolactonase: LHK_01339.
3. 6-Phospho-D-gluconate <=> D-Ribulose 5-phosphate. 6-Phospho-D-gluconate + NADP+ <=> D-Ribulose 5-phosphate + CO2 + NADPH + H+ (R01528, EC 1.1.1.44). Catalysed by 6-phosphogluconate dehydrogenase: LHK_01920. Alternatively: 6-Phospho-D-gluconate + NAD+ <=> D-Ribulose 5-phosphate + CO2 + NADH + H+ (R10221, EC 1.1.1.343). Catalysed by 6-phosphogluconate dehydrogenase: LHK_01920.
4. D-Ribulose 5-phosphate <=> D-Xylulose 5-phosphate (R01529, EC 5.1.3.1). Catalysed by ribulose-phosphate 3-epimerase: rpe (LHK_01199).
5. From the product of step 3: D-Ribulose 5-phosphate <=> D-Ribose 5-phosphate. D-Ribose 5-phosphate <=> D-Ribulose 5-phosphate (R01056, EC 5.3.1.6). Catalysed by ribose 5-phosphate isomerase A: rpiA (LHK_00884).
6. D-Ribose 5-phosphate + D-Xylulose 5-phosphate <=> Sedoheptulose 7-phosphate + D-Glyceraldehyde 3-phosphate. Sedoheptulose 7-phosphate + D-Glyceraldehyde 3-phosphate <=> D-Ribose 5-phosphate + D-Xylulose 5-phosphate (R01641, EC 2.2.1.1). Catalysed by transketolase: tktA (LHK_00047).
7. Sedoheptulose 7-phosphate + D-Glyceraldehyde 3-phosphate <=> D-Erythrose 4-phosphate + D-Fructose 6-phosphate (R08575, EC 2.2.1.2). Catalysed by transaldolase: talA (LHK_00167).
8. D-Erythrose 4-phosphate + D-Xylulose 5-phosphate <=> D-Fructose 6-phosphate + D-Glyceraldehyde 3-phosphate. D-Fructose 6-phosphate + D-Glyceraldehyde 3-phosphate <=> D-Erythrose 4-phosphate + D-Xylulose 5-phosphate (R01067, EC 2.2.1.1). Catalysed by transketolase: tktA.
9. D-Fructose 6-phosphate <=> alpha-D-Glucose 6-phosphate. alpha-D-Glucose 6-phosphate <=> D-Fructose 6-phosphate (R13199, EC 5.3.1.9). Catalysed by glucose-6-phosphate isomerase: g6pI2 (LHK_02316).
10. alpha-D-Glucose 6-phosphate <=> beta-D-Glucose 6-phosphate (R02739, EC 5.3.1.9). Catalysed by glucose-6-phosphate isomerase: g6pI2.

[Reaction sequence 2]
1. Oxaloacetate + Propanoyl-CoA <=> 2-Methylcitrate. 2-Methylcitrate + CoA <=> Propanoyl-CoA + Oxaloacetate + H2O (R00931, EC 2.3.3.5). Catalysed by 2-methylcitrate synthase: LHK_02308.
2. 2-Methylcitrate <=> 2-Methyl-trans-aconitate. 2-Methylcitrate <=> 2-Methyl-trans-aconitate + H2O (R11263, EC 4.2.1.117). Catalysed by 2-methylcitrate dehydratase (2-methyl-trans-aconitate forming): LHK_02309.
3. 2-Methyl-trans-aconitate <=> (Z)-But-2-ene-1,2,3-tricarboxylate (R11264, EC 5.3.3.-). Catalysed by 2-methylaconitate isomerase: LHK_02310.
4. (Z)-But-2-ene-1,2,3-tricarboxylate <=> (2S,3R)-3-Hydroxybutane-1,2,3-tricarboxylate. (2S,3R)-3-Hydroxybutane-1,2,3-tricarboxylate <=> (Z)-But-2-ene-1,2,3-tricarboxylate + H2O (R04425, EC 4.2.1.99). Catalysed by aconitate hydratase 2 / 2-methylisocitrate dehydratase: acnB (LHK_02151); aconitate hydratase A / 2-methylisocitrate dehydratase: acnA (LHK_02153).
5. (2S,3R)-3-Hydroxybutane-1,2,3-tricarboxylate <=> Succinate. (2S,3R)-3-Hydroxybutane-1,2,3-tricarboxylate <=> Pyruvate + Succinate (R00409, EC 4.1.3.30). Catalysed by isocitrate/methylisocitrate lyase: LHK_02742; methylisocitrate lyase: LHK_02306.
6. Succinate <=> Fumarate. Quinone + Succinate <=> Hydroquinone + Fumarate (R02164, EC 1.3.5.1). Catalysed by succinate dehydrogenase flavoprotein subunit: frdA (LHK_02341); succinate dehydrogenase flavoprotein subunit: sdhA (LHK_02419); succinate dehydrogenase iron-sulfur subunit: sdhB (LHK_02418); succinate dehydrogenase cytochrome b subunit: sdhC (LHK_02421); succinate dehydrogenase membrane anchor subunit: sdhD (LHK_02420); succinate dehydrogenase iron-sulfur subunit: LHK_02342; succinate dehydrogenase subunit C: LHK_02340.
7. Fumarate <=> (S)-Malate. (S)-Malate <=> Fumarate + H2O (R01082, EC 4.2.1.2). Catalysed by fumarate hydratase, class I: fumB (LHK_02542); fumarate hydratase, class II: LHK_00495.
8. (S)-Malate <=> Oxaloacetate. (S)-Malate + NAD+ <=> Oxaloacetate + NADH + H+ (R00342, EC 1.1.1.37). Catalysed by malate dehydrogenase: mdh (LHK_02423).

[Reaction sequence 3]
1. Acetyl-CoA <=> Acetyl phosphate. Acetyl-CoA + Orthophosphate <=> CoA + Acetyl phosphate (R00230, EC 2.3.1.8). Catalysed by phosphate acetyltransferase: ptb (LHK_02452).
2. Acetyl phosphate <=> Acetate. ATP + Acetate <=> ADP + Acetyl phosphate (R00315, EC 2.7.2.1). Catalysed by acetate kinase: LHK_02453.

[Reaction sequence 4 (genes listed for only part of it)]
1. Acetyl-CoA <=> Pyruvate. 2 Reduced ferredoxin + Acetyl-CoA + CO2 + 2 H+ <=> 2 Oxidized ferredoxin + Pyruvate + CoA (R01196, EC 1.2.7.1). Catalysed by pyruvate-ferredoxin/flavodoxin oxidoreductase: LHK_01443. Alternatively: Pyruvate + CoA + Oxidized flavodoxin <=> Acetyl-CoA + CO2 + Reduced flavodoxin (R10866, EC 1.2.8.1). Catalysed by pyruvate-ferredoxin/flavodoxin oxidoreductase: LHK_01443.
2. Pyruvate <=> Phosphoenolpyruvate. ATP + Pyruvate + H2O <=> AMP + Phosphoenolpyruvate + Orthophosphate (R00199, EC 2.7.9.2). Catalysed by pyruvate, water dikinase: ppsA (LHK_02665).
3. Phosphoenolpyruvate <=> Oxaloacetate. Orthophosphate + Oxaloacetate <=> H2O + Phosphoenolpyruvate + CO2 (R00345, EC 4.1.1.31). Catalysed by phosphoenolpyruvate carboxylase: capP (LHK_03137).
4. Oxaloacetate <=> (S)-Malate. Reaction R00342 (mdh), as in step 8 of reaction sequence 2.
5. (S)-Malate <=> Fumarate. Reaction R01082 (fumB, LHK_00495), as in step 7 of reaction sequence 2.
6. Fumarate <=> Succinate. Reaction R02164 (frdA, sdhA, sdhB, sdhC, sdhD, LHK_02342, LHK_02340), as in step 6 of reaction sequence 2.
7. Succinate <=> Succinyl-CoA. ATP + Succinate + CoA <=> ADP + Orthophosphate + Succinyl-CoA (R00405, EC 6.2.1.5). Catalysed by succinyl-CoA synthetase alpha subunit: sucD (LHK_02411); succinyl-CoA synthetase beta subunit: sucC (LHK_02412).
8. Succinyl-CoA <=> 2-Oxoglutarate. Reaction R01197.
9. 2-Oxoglutarate <=> Isocitrate. Isocitrate + NADP+ <=> 2-Oxoglutarate + CO2 + NADPH + H+ (R00267, EC 1.1.1.42). Catalysed by isocitrate dehydrogenase: icd1 (LHK_00368).
10. Isocitrate <=> cis-Aconitate. Isocitrate <=> cis-Aconitate + H2O (R01900, EC 4.2.1.3). Catalysed by aconitate hydratase: acnA; aconitate hydratase 2 / 2-methylisocitrate dehydratase: acnB.
11. cis-Aconitate <=> Citrate. Citrate <=> cis-Aconitate + H2O (R01325, EC 4.2.1.3). Catalysed by aconitate hydratase: acnA; aconitate hydratase 2 / 2-methylisocitrate dehydratase: acnB.
12. Citrate <=> (3S)-Citryl-CoA. Reaction R01322.
13. (3S)-Citryl-CoA <=> Oxaloacetate + Acetyl-CoA. Reaction R00354.

[Reaction sequence 5 (genes listed for only part of it)]
1. CO2 + D-Ribulose 1,5-bisphosphate <=> 3-Phospho-D-glycerate. Reaction R00024.
2. 3-Phospho-D-glycerate <=> 3-Phospho-D-glyceroyl phosphate. ATP + 3-Phospho-D-glycerate <=> ADP + 3-Phospho-D-glyceroyl phosphate (R01512, EC 2.7.2.3). Catalysed by phosphoglycerate kinase: pgk (LHK_00045).
3. 3-Phospho-D-glyceroyl phosphate <=> D-Glyceraldehyde 3-phosphate. D-Glyceraldehyde 3-phosphate + Orthophosphate + NAD+ <=> 3-Phospho-D-glyceroyl phosphate + NADH + H+ (R01061, EC 1.2.1.12). Catalysed by glyceraldehyde 3-phosphate dehydrogenase (phosphorylating): LHK_00046.
4. D-Glyceraldehyde 3-phosphate <=> Glycerone phosphate (R01015, EC 5.3.1.1). Catalysed by triosephosphate isomerase (TIM): tpiS (LHK_00525).
5. D-Glyceraldehyde 3-phosphate + Glycerone phosphate <=> D-Fructose 1,6-bisphosphate. D-Fructose 1,6-bisphosphate <=> Glycerone phosphate + D-Glyceraldehyde 3-phosphate (R01068, EC 4.1.2.13). Catalysed by fructose-bisphosphate aldolase, class II: agaY (LHK_00043).
6. D-Fructose 1,6-bisphosphate <=> D-Fructose 6-phosphate. D-Fructose 1,6-bisphosphate + H2O <=> D-Fructose 6-phosphate + Orthophosphate (R00762, EC 3.1.3.11). Catalysed by fructose-1,6-bisphosphatase I: fbp (LHK_02120).
7. D-Fructose 6-phosphate + D-Glyceraldehyde 3-phosphate <=> D-Erythrose 4-phosphate + D-Xylulose 5-phosphate. Reaction R01067 (tktA), as in step 8 of reaction sequence 1.
8. D-Erythrose 4-phosphate + Glycerone phosphate <=> Sedoheptulose 1,7-bisphosphate. Sedoheptulose 1,7-bisphosphate <=> Glycerone phosphate + D-Erythrose 4-phosphate (R01829, EC 4.1.2.13). Catalysed by fructose-bisphosphate aldolase, class II: agaY.
9. From the product of step 7: D-Erythrose 4-phosphate + D-Fructose 6-phosphate <=> Sedoheptulose 7-phosphate + D-Glyceraldehyde 3-phosphate. Reaction R08575 (talA), as in step 7 of reaction sequence 1.
10. From the product of step 8: Sedoheptulose 1,7-bisphosphate <=> Sedoheptulose 7-phosphate. Reaction R01845.
11. Sedoheptulose 7-phosphate + D-Glyceraldehyde 3-phosphate <=> D-Ribose 5-phosphate + D-Xylulose 5-phosphate. Reaction R01641 (tktA), as in step 6 of reaction sequence 1.
12. D-Ribose 5-phosphate <=> D-Ribulose 5-phosphate. Reaction R01056 (rpiA), as in step 5 of reaction sequence 1.
13. From the product of step 11: D-Xylulose 5-phosphate <=> D-Ribulose 5-phosphate. Reaction R01529 (rpe), as in step 4 of reaction sequence 1.
14. D-Ribulose 5-phosphate <=> D-Ribulose 1,5-bisphosphate. Reaction R01523.

[Reaction sequence 6 (genes listed for only part of it)]
1. Glycine <=> L-Serine. 5,10-Methylenetetrahydrofolate + Glycine + H2O <=> Tetrahydrofolate + L-Serine (R00945, EC 2.1.2.1). Catalysed by glycine hydroxymethyltransferase: glyA (LHK_00729).
2. L-Serine <=> Hydroxypyruvate. Reaction R00588.
3. Hydroxypyruvate <=> D-Glycerate. D-Glycerate + NAD+ <=> Hydroxypyruvate + NADH + H+ (R01388, EC 1.1.1.29). Catalysed by glycerate dehydrogenase: LHK_01809.
4. D-Glycerate <=> 2-Phospho-D-glycerate. Reaction R08572.
5. 2-Phospho-D-glycerate <=> Phosphoenolpyruvate. 2-Phospho-D-glycerate <=> Phosphoenolpyruvate + H2O (R00658, EC 4.2.1.11). Catalysed by enolase 1/2/3: eno (LHK_00547).
6. Phosphoenolpyruvate <=> Oxaloacetate. Reaction R00345 (capP), as in step 3 of reaction sequence 4.
7. Oxaloacetate <=> (S)-Malate. Reaction R00342 (mdh), as in step 8 of reaction sequence 2.
8. (S)-Malate <=> L-Malyl-CoA. Reaction R01256.
9. L-Malyl-CoA <=> Glyoxylate. Reaction R00473.
10. Glyoxylate <=> Glycine. Reaction R00588.

[Reaction sequence 7 (genes listed for only part of it)]
1. S,S-Dimethyl-beta-propiothetin <=> 3-(Methylthio)propanoate. Reaction R10333.
2. 3-(Methylthio)propanoate <=> 3-(Methylthio)propanoyl-CoA. ATP + 3-(Methylthio)propanoate + CoA <=> AMP + Diphosphate + 3-(Methylthio)propanoyl-CoA (R10820, EC 6.2.1.44). Catalysed by 3-(methylthio)propionyl---CoA ligase: LHK_02140.
3. 3-(Methylthio)propanoyl-CoA <=> 3-(Methylthio)acryloyl-CoA. 3-(Methylthio)propanoyl-CoA + Acceptor <=> 3-(Methylthio)acryloyl-CoA + Reduced acceptor (R11130, EC 1.3.99.41). Catalysed by 3-(methylsulfanyl)propanoyl-CoA dehydrogenase: LHK_02264, LHK_02910.
4. 3-(Methylthio)acryloyl-CoA <=> Methanethiol + Acetaldehyde. Reaction R10936.

[Further reactions]
* Acetyl-CoA <=> Malonyl-CoA. ATP + Acetyl-CoA + HCO3- <=> ADP + Orthophosphate + Malonyl-CoA (R00742, EC 6.4.1.2). Catalysed by acetyl-CoA carboxylase, biotin carboxylase subunit: accC (LHK_00600); acetyl-CoA carboxylase carboxyl transferase subunit alpha: accA (LHK_00855); acetyl-CoA carboxylase carboxyl transferase subunit beta: accD (LHK_01253); acetyl-CoA carboxylase biotin carboxyl carrier protein: accB (LHK_00599).
* 3-Hydroxypropionyl-CoA <=> Propenoyl-CoA. 3-Hydroxypropionyl-CoA <=> Propenoyl-CoA + H2O (R03045, EC 4.2.1.17). Catalysed by enoyl-CoA hydratase: LHK_00990.
* Crotonoyl-CoA <=> (S)-3-Hydroxybutanoyl-CoA. (S)-3-Hydroxybutanoyl-CoA <=> Crotonoyl-CoA + H2O (R03026, EC 4.2.1.17). Catalysed by enoyl-CoA hydratase: LHK_00990.
* (S)-3-Hydroxybutanoyl-CoA <=> Acetoacetyl-CoA. (S)-3-Hydroxybutanoyl-CoA + NAD+ <=> Acetoacetyl-CoA + NADH + H+ (R01975, EC 1.1.1.35). Catalysed by 3-hydroxyacyl-CoA dehydrogenase: fadB (LHK_01609).
* Acetoacetyl-CoA <=> Acetyl-CoA. 2 Acetyl-CoA <=> CoA + Acetoacetyl-CoA (R00238, EC 2.3.1.16, 2.3.1.9). Catalysed by acetyl-CoA C-acetyltransferase: LHK_00206, thiL (LHK_01112); acetyl-CoA acyltransferase: fadA (LHK_01610).
* 2-Hydroxymuconate <=> gamma-Oxalocrotonate (R03966, EC 5.3.2.6). Catalysed by 4-oxalocrotonate tautomerase: LHK_02288.
* 2-Hydroxy-5-methyl-cis,cis-muconate <=> 2-Oxo-5-methyl-cis-muconate (R05389, EC 5.3.2.6). Catalysed by 4-oxalocrotonate tautomerase: LHK_02288.
* Acetoacetyl-CoA <=> (R)-3-Hydroxybutanoyl-CoA. (R)-3-Hydroxybutanoyl-CoA + NADP+ <=> Acetoacetyl-CoA + NADPH + H+ (R01977, EC 1.1.1.36). Catalysed by acetoacetyl-CoA reductase: phaB (LHK_01110).
* (R)-3-Hydroxybutanoyl-CoA <=> Crotonoyl-CoA. (R)-3-Hydroxybutanoyl-CoA <=> Crotonoyl-CoA + H2O (R03027, EC 4.2.1.55). Catalysed by 3-hydroxybutyryl-CoA dehydratase: LHK_02914.
* Oxaloacetate + Acetyl-CoA <=> Citrate. Citrate + CoA <=> Acetyl-CoA + H2O + Oxaloacetate (R00351, EC 2.3.3.1, 2.3.3.5). Catalysed by citrate synthase: gltA (LHK_02417); 2-methylcitrate synthase: LHK_02308.
* Isocitrate <=> Oxalosuccinate. Isocitrate + NADP+ <=> Oxalosuccinate + NADPH + H+ (R01899, EC 1.1.1.42). Catalysed by isocitrate dehydrogenase: icd1.
* Oxalosuccinate <=> 2-Oxoglutarate. Oxalosuccinate <=> 2-Oxoglutarate + CO2 (R00268, EC 1.1.1.42). Catalysed by isocitrate dehydrogenase: icd1.
* 2-Oxoglutarate <=> L-Glutamate. L-Glutamate + NADP+ + H2O <=> 2-Oxoglutarate + Ammonia + NADPH + H+ (R00248, EC 1.4.1.13, 1.4.1.4). Catalysed by glutamate dehydrogenase (NADP+): gdhA-1 (LHK_01886); glutamate synthase (NADPH) large chain: gltB (LHK_00718); glutamate synthase (NADPH) small chain: gltD (LHK_00719).
* 5-Oxopentanoate <=> Glutarate. 5-Oxopentanoate + NAD+ + H2O <=> Glutarate + NADH + H+ (R02401, EC 1.2.1.20). Catalysed by succinate-semialdehyde dehydrogenase / glutarate-semialdehyde dehydrogenase: gabD (LHK_02822).
* Glutarate <=> Glutaryl-CoA. Glutarate + Succinyl-CoA <=> Glutaryl-CoA + Succinate (R13035, EC 2.8.3.-). Catalysed by glutaryl-CoA transferase: LHK_00987.
* Glutaryl-CoA <=> Crotonoyl-CoA. Glutaryl-CoA + Electron-transferring flavoprotein <=> Crotonoyl-CoA + Reduced electron-transferring flavoprotein + CO2 (R02488, EC 1.3.8.6). Catalysed by glutaryl-CoA dehydrogenase: LHK_02894.
* L-Lysine <=> D-Lysine (R00460, EC 5.1.1.10). Catalysed by amino-acid racemase: LHK_00054.
* 5-Carboxy-2-pentenoyl-CoA <=> (3S)-3-Hydroxyadipyl-CoA. 5-Carboxy-2-pentenoyl-CoA + H2O <=> (3S)-3-Hydroxyadipyl-CoA (R06942, EC 4.2.1.17). Catalysed by enoyl-CoA hydratase: LHK_00990.
* (3S)-3-Hydroxyadipyl-CoA <=> 3-Oxoadipyl-CoA. (3S)-3-Hydroxyadipyl-CoA + NAD+ <=> 3-Oxoadipyl-CoA + NADH + H+ (R06941, EC 1.1.1.157). Catalysed by 3-hydroxybutyryl-CoA dehydrogenase: LHK_00208, LHK_00989.
* 3-Oxoadipyl-CoA <=> Succinyl-CoA. Succinyl-CoA + Acetyl-CoA <=> CoA + 3-Oxoadipyl-CoA (R00829, EC 2.3.1.16). Catalysed by acetyl-CoA acyltransferase: fadA.
* Acetate <=> Acetyl-CoA. ATP + Acetate + CoA <=> AMP + Diphosphate + Acetyl-CoA (R00235, EC 6.2.1.1). Catalysed by acetyl-CoA synthetase: acsA (LHK_01225).
* CO2 <=> Formate. Formate + NADP+ <=> CO2 + NADPH + H+ (R00134, EC 1.17.1.10). Catalysed by formate dehydrogenase (NADP+) beta subunit: LHK_02330.
* Formate + Tetrahydrofolate <=> 10-Formyltetrahydrofolate. Tetrahydrofolate + Formate + ATP <=> ADP + Orthophosphate + 10-Formyltetrahydrofolate (R00943, EC 6.3.4.3). Catalysed by formate--tetrahydrofolate ligase: fhs (LHK_02277).
* 10-Formyltetrahydrofolate <=> 5,10-Methenyltetrahydrofolate. 5,10-Methenyltetrahydrofolate + H2O <=> 10-Formyltetrahydrofolate + H+ (R01655, EC 3.5.4.9). Catalysed by methylenetetrahydrofolate dehydrogenase (NADP+) / methenyltetrahydrofolate cyclohydrolase: folD (LHK_01018).
* 5,10-Methenyltetrahydrofolate <=> 5,10-Methylenetetrahydrofolate. 5,10-Methylenetetrahydrofolate + NADP+ <=> 5,10-Methenyltetrahydrofolate + NADPH (R01220, EC 1.5.1.5). Catalysed by methylenetetrahydrofolate dehydrogenase (NADP+) / methenyltetrahydrofolate cyclohydrolase: folD.
* 5,10-Methylenetetrahydrofolate <=> 5-Methyltetrahydrofolate. 5-Methyltetrahydrofolate + NAD+ <=> 5,10-Methylenetetrahydrofolate + NADH + H+ (R07168, EC 1.5.1.54). Catalysed by methylenetetrahydrofolate reductase (NADH): metF (LHK_00541).
* (2R)-3-Sulfolactate <=> 3-Sulfopyruvate. (2R)-3-Sulfolactate + NAD+ <=> 3-Sulfopyruvate + NADH + H+ (R07136, EC 1.1.1.37). Catalysed by malate dehydrogenase: mdh.
* L-Aspartate <=> 4-Phospho-L-aspartate. ATP + L-Aspartate <=> ADP + 4-Phospho-L-aspartate (R00480, EC 2.7.2.4). Catalysed by aspartate kinase: LHK_00806.
* 4-Phospho-L-aspartate <=> L-Aspartate 4-semialdehyde. L-Aspartate 4-semialdehyde + Orthophosphate + NADP+ <=> 4-Phospho-L-aspartate + NADPH + H+ (R02291, EC 1.2.1.11). Catalysed by aspartate-semialdehyde dehydrogenase: LHK_01243.
* 5-Carboxymethyl-2-hydroxymuconate <=> 5-Carboxy-2-oxohept-3-enedioate (R04379, EC 5.3.3.10). Catalysed by 5-carboxymethyl-2-hydroxymuconate isomerase: LHK_01186.
* 2-Dehydro-3-deoxy-6-phospho-D-gluconate <=> Pyruvate + D-Glyceraldehyde 3-phosphate. 2-Dehydro-3-deoxy-6-phospho-D-gluconate <=> D-Glyceraldehyde 3-phosphate + Pyruvate (R05605, EC 4.1.2.14). Catalysed by 2-dehydro-3-deoxyphosphogluconate aldolase / (4S)-4-hydroxy-2-oxoglutarate aldolase: alkD (LHK_03117).
* 3-Oxopropanoate <=> Acetyl-CoA. 3-Oxopropanoate + CoA + NAD+ <=> Acetyl-CoA + CO2 + NADH + H+ (R00705, EC 1.2.1.18, 1.2.1.27). Catalysed by malonate-semialdehyde dehydrogenase (acetylating) / methylmalonate-semialdehyde dehydrogenase: mmsA1 (LHK_00216).
* 3-Oxopropanoate <=> Acetyl-CoA. 3-Oxopropanoate + CoA + NADP+ <=> Acetyl-CoA + CO2 + NADPH + H+ (R00706, EC 1.2.1.18). Catalysed by malonate-semialdehyde dehydrogenase (acetylating) / methylmalonate-semialdehyde dehydrogenase: mmsA1.
* (S)-Malate <=> Pyruvate + CO2. (S)-Malate + NADP+ <=> Pyruvate + CO2 + NADPH + H+ (R00216, EC 1.1.1.40). Catalysed by malate dehydrogenase (oxaloacetate-decarboxylating)(NADP+): maeB (LHK_01391).
* Sulfate <=> Adenylyl sulfate. ATP + Sulfate <=> Diphosphate + Adenylyl sulfate (R00529, EC 2.7.7.4). Catalysed by sulfate adenylyltransferase subunit 1: cysN (LHK_01695); sulfate adenylyltransferase subunit 2: LHK_01694.
* 3'-Phosphoadenylyl sulfate <=> Sulfite. Thioredoxin + 3'-Phosphoadenylyl sulfate <=> Thioredoxin disulfide + Sulfite + Adenosine 3',5'-bisphosphate (R02021, EC 1.8.4.8). Catalysed by phosphoadenosine phosphosulfate reductase: cysH (LHK_00609).
* Sulfite <=> Hydrogen sulfide. Hydrogen sulfide + 3 NADP+ + 3 H2O <=> Sulfite + 3 NADPH + 3 H+ (R00858, EC 1.8.1.2). Catalysed by sulfite reductase (NADPH) hemoprotein beta-component: cysI (LHK_00610).
* 2-Oxo-2,3-dihydrofuran-5-acetate <=> 3-Oxoadipate. 2-Oxo-2,3-dihydrofuran-5-acetate + H2O <=> 3-Oxoadipate (R02991, EC 3.1.1.24). Catalysed by 3-oxoadipate enol-lactonase: pcaD (LHK_00788).

This pathway is Microbial metabolism in diverse environments - Laribacter hongkongensis.
KEGG pathway lhk01120
Class: Pathway map
